Streptomycin biosynthesis in Campylobacter jejuni subsp. jejuni str. RM3420
Subsystem of 1340842.3 (emmamglass/Bacterial_Pathogens_GENRE_Database), a genome-scale metabolic model of Campylobacter jejuni subsp. jejuni str. RM3420. It holds 3 reactions and 3 genes.
The model file names no subsystems; reactions are grouped by the subsystem or pathway that their identifiers have in BiGG, VMH, KEGG or MetaCyc, so a group may be only a fragment of its pathway.
The model names genes by KEGG entries, such as ttr:Tter_1304. These are probably homologs, not this organism's own genes.

1. Dttp:Alpha-D-Glucose-1-Phosphate Thymidylyltransferase, EC 2.7.7.24
   Glucose-1-phosphate + TTP ⇌ dTDPglucose + PPi  (cytosol)
   Genes: ttr:Tter_1304

2. Myo-Inositol-1(Or 4)-Monophosphatase, EC 3.1.3.25
   Inositol 3-phosphate + H2O → Phosphate + L-Inositol  (cytosol)
   Genes: cjn:ICDCCJ07001_121

3. myo-Inositol:NAD+ 2-oxidoreductase, EC 1.1.1.18
   NAD + L-Inositol ⇌ 2-Inosose + NADH + H+  (cytosol)
   Genes: cspf:CSF_1180